A KEGG organism pathway
Organism: Xanthomonas citri pv. citri MN12 (Prokaryotes > Bacteria > other Gammaproteobacteria > Xanthomonas) (part 2 of 2)
Projected from a reference pathway through KEGG orthologs, so not all of it need apply to this organism.

[Further reactions]
* 3-Phospho-D-glycerate <=> 3-Phosphonooxypyruvate. 3-Phospho-D-glycerate + NAD+ <=> 3-Phosphonooxypyruvate + NADH + H+ (R01513, EC 1.1.1.95). Catalysed by D-3-phosphoglycerate dehydrogenase / 2-oxoglutarate reductase: J164_00132, J164_01988.
* D-Fructose 6-phosphate <=> D-Fructose 1,6-bisphosphate. Diphosphate + D-Fructose 6-phosphate <=> Orthophosphate + D-Fructose 1,6-bisphosphate (R00764, EC 2.7.1.90). Catalysed by ATP-dependent phosphofructokinase / diphosphate-dependent phosphofructokinase: J164_03598.
* D-Ribose 5-phosphate <=> 5-Phospho-alpha-D-ribose 1-diphosphate. ATP + D-Ribose 5-phosphate <=> AMP + 5-Phospho-alpha-D-ribose 1-diphosphate (R01049, EC 2.7.6.1). Catalysed by ribose-phosphate pyrophosphokinase: J164_01072.
* Hydrogen sulfide + O-Acetyl-L-serine <=> Acetate + L-Cysteine. O-Acetyl-L-serine + Hydrogen sulfide <=> L-Cysteine + Acetate (R00897, EC 2.5.1.47). Catalysed by cysteine synthase: J164_03500.
* L-Serine <=> 5,10-Methylenetetrahydromethanopterin. L-Serine + 5,6,7,8-Tetrahydromethanopterin <=> 5,10-Methylenetetrahydromethanopterin + Glycine + H2O (R09099, EC 2.1.2.1). Catalysed by glycine hydroxymethyltransferase: J164_00862.
* 2-Phospho-D-glycerate <=> 3-Phospho-D-glycerate (R01518, EC 5.4.2.11). Catalysed by 2,3-bisphosphoglycerate-dependent phosphoglycerate mutase: J164_03040.
* alpha-D-Glucose 6-phosphate <=> beta-D-Fructose 6-phosphate (R02740, EC 5.3.1.9). Catalysed by glucose-6-phosphate isomerase: J164_01933.
* Homogentisate <=> 4-Maleylacetoacetate. Homogentisate + Oxygen <=> 4-Maleylacetoacetate (R02519, EC 1.13.11.5). Catalysed by homogentisate 1,2-dioxygenase: J164_00573.
* 4-Maleylacetoacetate <=> 4-Fumarylacetoacetate (R03181, EC 5.2.1.2). Catalysed by maleylacetoacetate isomerase: J164_03767.
* 3-Fumarylpyruvate <=> Fumarate + Pyruvate. 3-Fumarylpyruvate + H2O <=> Fumarate + Pyruvate (R01085, EC 3.7.1.20). Catalysed by fumarylpyruvate hydrolase: J164_03466.
* 3,4-Dihydroxybenzoate <=> 3-Carboxy-cis,cis-muconate. 3,4-Dihydroxybenzoate + Oxygen <=> 3-Carboxy-cis,cis-muconate (R01631, EC 1.13.11.3). Catalysed by protocatechuate 3,4-dioxygenase, alpha subunit: J164_00486; protocatechuate 3,4-dioxygenase, beta subunit: J164_00485.
* 4-Hydroxybenzoate <=> 3,4-Dihydroxybenzoate. 4-Hydroxybenzoate + Oxygen + NADPH + H+ <=> 3,4-Dihydroxybenzoate + NADP+ + H2O (R01298, EC 1.14.13.2). Catalysed by p-hydroxybenzoate 3-monooxygenase: J164_00473.
* Formaldehyde <=> S-(Hydroxymethyl)glutathione. Glutathione + Formaldehyde <=> S-(Hydroxymethyl)glutathione (R06982, EC 4.4.1.22). Catalysed by S-(hydroxymethyl)glutathione synthase: J164_00854.
* S-(Hydroxymethyl)glutathione <=> S-Formylglutathione. S-(Hydroxymethyl)glutathione + NAD+ <=> S-Formylglutathione + NADH + H+ (R06983, EC 1.1.1.284). Catalysed by S-(hydroxymethyl)glutathione dehydrogenase / alcohol dehydrogenase: J164_00769, J164_00853.
* S-Formylglutathione <=> Formate. S-Formylglutathione + H2O <=> Formate + Glutathione (R00527, EC 3.1.2.12). Catalysed by S-formylglutathione hydrolase: J164_00855.
* 3-Hydroxybenzaldehyde <=> 3-Hydroxybenzoate. 3-Hydroxybenzaldehyde + NAD+ + H2O <=> 3-Hydroxybenzoate + NADH + H+ (R07667, EC 1.2.1.28). Catalysed by benzaldehyde dehydrogenase (NAD): J164_00471.
* 4-Hydroxybenzaldehyde <=> 4-Hydroxybenzoate. 4-Hydroxybenzaldehyde + NAD+ + H2O <=> 4-Hydroxybenzoate + NADH + H+ (R01293, EC 1.2.1.28). Catalysed by benzaldehyde dehydrogenase (NAD): J164_00471.
* D-Gluconic acid <=> 6-Phospho-D-gluconate. ATP + D-Gluconic acid <=> ADP + 6-Phospho-D-gluconate (R01737, EC 2.7.1.12). Catalysed by gluconokinase: J164_04330.
* D-Gluconic acid <=> 2-Keto-D-gluconic acid. D-Gluconic acid + NADP+ <=> 2-Keto-D-gluconic acid + NADPH + H+ (R01739, EC 1.1.1.215). Catalysed by glyoxylate/hydroxypyruvate/2-ketogluconate reductase: J164_02889.
* 2-Dehydro-3-deoxy-D-gluconate <=> (4S)-4,6-Dihydroxy-2,5-dioxohexanoate. 2-Dehydro-3-deoxy-D-gluconate + NAD+ <=> (4S)-4,6-Dihydroxy-2,5-dioxohexanoate + NADH + H+ (R01542, EC 1.1.1.127). Catalysed by 2-dehydro-3-deoxy-D-gluconate 5-dehydrogenase: J164_00282.
* L-Aspartate 4-semialdehyde <=> (2S,4S)-4-Hydroxy-2,3,4,5-tetrahydrodipicolinate. L-Aspartate 4-semialdehyde + Pyruvate <=> (2S,4S)-4-Hydroxy-2,3,4,5-tetrahydrodipicolinate + H2O (R10147, EC 4.3.3.7). Catalysed by 4-hydroxy-tetrahydrodipicolinate synthase: J164_01902.
* 3-Hydroxypimeloyl-CoA <=> 3-Oxopimeloyl-CoA. 3-Hydroxypimeloyl-CoA + NAD+ <=> 3-Oxopimeloyl-CoA + NADH + H+ (R05305, EC 1.1.1.35). Catalysed by 3-hydroxyacyl-CoA dehydrogenase / enoyl-CoA hydratase / 3-hydroxybutyryl-CoA epimerase: J164_01458; 3-hydroxyacyl-CoA dehydrogenase: J164_02160.
* 3-Oxopimeloyl-CoA <=> Glutaryl-CoA. 3-Oxopimeloyl-CoA + CoA <=> Glutaryl-CoA + Acetyl-CoA (R05586, EC 2.3.1.16). Catalysed by acetyl-CoA acyltransferase: J164_02159.
* Xanthine <=> Urate. Xanthine + NAD+ + H2O <=> Urate + NADH + H+ (R02103, EC 1.17.1.4). Catalysed by xanthine dehydrogenase YagR molybdenum-binding subunit: J164_01320, J164_03060; xanthine dehydrogenase YagS FAD-binding subunit: J164_01321, J164_03061; xanthine dehydrogenase YagT iron-sulfur-binding subunit: J164_01322, J164_03062.
* 5-Hydroxyisourate <=> 5-Hydroxy-2-oxo-4-ureido-2,5-dihydro-1H-imidazole-5-carboxylate. 5-Hydroxyisourate + H2O <=> 5-Hydroxy-2-oxo-4-ureido-2,5-dihydro-1H-imidazole-5-carboxylate (R06601, EC 3.5.2.17). Catalysed by 5-hydroxyisourate hydrolase: J164_00410.
* (S)-Allantoin <=> Allantoate. (S)-Allantoin + H2O <=> Allantoate (R02425, EC 3.5.2.5). Catalysed by allantoinase: J164_00414.
* Ammonia <=> L-Glutamine. ATP + L-Glutamate + Ammonia <=> ADP + Orthophosphate + L-Glutamine (R00253, EC 6.3.1.2). Catalysed by glutamine synthetase: J164_00318, J164_02640, J164_02642.
* Allantoate <=> (S)-Ureidoglycine. Allantoate + H2O <=> (S)-Ureidoglycine + Ammonia + CO2 (R02423, EC 3.5.3.9). Catalysed by allantoate deiminase: J164_00416.
* Urate <=> 5-Hydroxyisourate. Urate + NADH + H+ + Oxygen <=> 5-Hydroxyisourate + NAD+ + H2O (R09514, EC 1.14.13.113). Catalysed by FAD-dependent urate hydroxylase: J164_00411.
* Acrylic acid <=> Propenoyl-CoA. Acetyl-CoA + Acrylic acid <=> Acetate + Propenoyl-CoA (R05509, EC 2.8.3.12). Catalysed by glutaconate CoA-transferase, subunit A: J164_00482; glutaconate CoA-transferase, subunit B: J164_00483.
* Acrylic acid <=> Acrylamide. Acrylic acid + Ammonia <=> Acrylamide + H2O (R05551, EC 3.5.1.4). Catalysed by amidase: J164_01125.
* 3'-Phosphoadenylyl sulfate <=> Adenylyl sulfate. 3'-Phosphoadenylyl sulfate + H2O <=> Adenylyl sulfate + Orthophosphate (R00508, EC 3.1.3.7). Catalysed by 3'(2'), 5'-bisphosphate nucleotidase: J164_03227.
* O-Succinyl-L-homoserine + Hydrogen sulfide <=> L-Homocysteine + Succinate (R01288, EC 2.5.1.48). Catalysed by cystathionine gamma-synthase: J164_03200.
* Thiosulfate <=> Sulfite. Thiosulfate + Cyanide ion <=> Sulfite + Thiocyanate (R01931, EC 2.8.1.1). Catalysed by thiosulfate/3-mercaptopyruvate sulfurtransferase: J164_01735.
* Parapyruvate <=> Pyruvate. Parapyruvate <=> 2 Pyruvate (R00008, EC 4.1.3.17). Catalysed by 4-hydroxy-4-methyl-2-oxoglutarate aldolase: J164_04283.
* D-Glucose 1-phosphate <=> UDP-glucose. UTP + D-Glucose 1-phosphate <=> Diphosphate + UDP-glucose (R00289, EC 2.7.7.9). Catalysed by UTP--glucose-1-phosphate uridylyltransferase: J164_02450.
* UDP-glucose <=> UDP-glucuronate. UDP-glucose + H2O + 2 NAD+ <=> UDP-glucuronate + 2 NADH + 2 H+ (R00286, EC 1.1.1.22). Catalysed by UDPglucose 6-dehydrogenase: J164_01700, J164_03739.
* 4-Carboxy-4-hydroxy-2-oxoadipate <=> Pyruvate + Oxaloacetate. 4-Carboxy-4-hydroxy-2-oxoadipate <=> Oxaloacetate + Pyruvate (R00350, EC 4.1.3.17). Catalysed by 4-hydroxy-4-methyl-2-oxoglutarate aldolase: J164_04283.
* Ethanol <=> Acetaldehyde. Ethanol + NADP+ <=> Acetaldehyde + NADPH + H+ (R00746, EC 1.1.1.2). Catalysed by alcohol dehydrogenase (NADP+): J164_00141.
* Ethanol <=> Acetaldehyde. Ethanol + NAD+ <=> Acetaldehyde + NADH + H+ (R00754, EC 1.1.1.1). Catalysed by S-(hydroxymethyl)glutathione dehydrogenase / alcohol dehydrogenase: J164_00769, J164_00853; alcohol dehydrogenase, propanol-preferring: J164_02991.
* D-Fructose 1-phosphate <=> Glycerone phosphate. D-Fructose 1-phosphate <=> Glycerone phosphate + D-Glyceraldehyde (R02568, EC 4.1.2.13). Catalysed by fructose-bisphosphate aldolase, class I: J164_03503.
* D-Glucose 1-phosphate <=> alpha-D-Glucose. D-Glucose 1-phosphate + H2O <=> alpha-D-Glucose + Orthophosphate (R00947, EC 3.1.3.10). Catalysed by glucose-1-phosphatase: J164_03588.
* alpha-D-Glucose <=> beta-D-Glucose (R01602, EC 5.1.3.3). Catalysed by aldose 1-epimerase: J164_01425.
* D-Glucono-1,5-lactone <=> D-Gluconic acid. D-Glucono-1,5-lactone + H2O <=> D-Gluconic acid (R01519, EC 3.1.1.17). Catalysed by gluconolactonase: J164_00666, J164_04379.
* beta-D-Glucose <=> beta-D-Glucose 6-phosphate. ATP + beta-D-Glucose <=> ADP + beta-D-Glucose 6-phosphate (R01600, EC 2.7.1.2). Catalysed by glucokinase: J164_02217, J164_03231, J164_03277.
* alpha-D-Glucose <=> alpha-D-Glucose 6-phosphate. ATP + alpha-D-Glucose <=> ADP + alpha-D-Glucose 6-phosphate (R01786, EC 2.7.1.2). Catalysed by glucokinase: J164_02217, J164_03231, J164_03277.
* D-Glucose 1-phosphate <=> alpha-D-Glucose 6-phosphate (R00959, EC 5.4.2.2). Catalysed by phosphomannomutase / phosphoglucomutase: J164_03737, J164_04064.
* Butanoyl-CoA <=> Crotonoyl-CoA. Butanoyl-CoA + NAD+ <=> Crotonoyl-CoA + NADH + H+ (R01171, EC 1.3.1.44). Catalysed by enoyl-[acyl-carrier protein] reductase / trans-2-enoyl-CoA reductase (NAD+): J164_00253.
* Benzoyl phosphate <=> Benzoate. Benzoyl phosphate + H2O <=> Benzoate + Orthophosphate (R01421, EC 3.6.1.7). Catalysed by acylphosphatase: J164_01061.
* D-Glucuronate <=> D-Fructuronate (R01482, EC 5.3.1.12). Catalysed by glucuronate isomerase: J164_04382.
* Pyridoxamine <=> Pyridoxal. Pyridoxamine + H2O + Oxygen <=> Pyridoxal + Ammonia + Hydrogen peroxide (R01710, EC 1.4.3.5). Catalysed by pyridoxamine 5'-phosphate oxidase: J164_03170.
* Pyridoxine <=> Pyridoxal. Pyridoxine + Oxygen <=> Pyridoxal + Hydrogen peroxide (R01711, EC 1.4.3.5). Catalysed by pyridoxamine 5'-phosphate oxidase: J164_03170.
* L-Homoserine <=> O-Phospho-L-homoserine. ATP + L-Homoserine <=> ADP + O-Phospho-L-homoserine (R01771, EC 2.7.1.39). Catalysed by homoserine kinase: J164_01965.
* O-Phospho-L-homoserine <=> L-Threonine. O-Phospho-L-homoserine + H2O <=> L-Threonine + Orthophosphate (R01466, EC 4.2.3.1). Catalysed by threonine synthase: J164_01967.
* L-Threonine <=> Glycine. L-Threonine <=> Glycine + Acetaldehyde (R00751, EC 4.1.2.48). Catalysed by threonine aldolase: J164_00596.
* L-Homoserine <=> L-Aspartate 4-semialdehyde. L-Homoserine + NAD+ <=> L-Aspartate 4-semialdehyde + NADH + H+ (R01773, EC 1.1.1.3). Catalysed by homoserine dehydrogenase: J164_03199; bifunctional aspartokinase / homoserine dehydrogenase 1: J164_01964.
* L-Homoserine <=> L-Aspartate 4-semialdehyde. L-Homoserine + NADP+ <=> L-Aspartate 4-semialdehyde + NADPH + H+ (R01775, EC 1.1.1.3). Catalysed by homoserine dehydrogenase: J164_03199; bifunctional aspartokinase / homoserine dehydrogenase 1: J164_01964.
* L-Homoserine <=> O-Succinyl-L-homoserine. Succinyl-CoA + L-Homoserine <=> CoA + O-Succinyl-L-homoserine (R01777, EC 2.3.1.46). Catalysed by homoserine O-acetyltransferase/O-succinyltransferase: J164_02491, J164_03201.
* Pectate <=> Digalacturonate. Pectate + H2O <=> Digalacturonate + Pectate (R02360, EC 3.2.1.15). Catalysed by polygalacturonase: J164_00778, J164_02532.
* Pectate <=> 4-(4-Deoxy-alpha-D-gluc-4-enuronosyl)-D-galacturonate. Pectate <=> 4-(4-Deoxy-alpha-D-gluc-4-enuronosyl)-D-galacturonate + Pectate (R02361, EC 4.2.2.2). Catalysed by pectate lyase: J164_02530, J164_03146, J164_03720.
* 2,4-Diketo-3-deoxy-L-fuconate <=> (S)-Lactate. 2,4-Diketo-3-deoxy-L-fuconate + H2O <=> (S)-Lactate + Pyruvate (R10691, EC 3.7.1.26). Catalysed by 2,4-didehydro-3-deoxy-L-rhamnonate hydrolase: J164_04319.
* D-Mannonate <=> D-Fructuronate. D-Mannonate + NAD+ <=> D-Fructuronate + NADH + H+ (R02454, EC 1.1.1.57). Catalysed by fructuronate reductase: J164_04365.
* epsilon-Caprolactone <=> 6-Hydroxyhexanoic acid. epsilon-Caprolactone + H2O <=> 6-Hydroxyhexanoic acid (R03751, EC 3.1.1.17). Catalysed by gluconolactonase: J164_00666, J164_04379.
* N-Succinyl-LL-2,6-diaminoheptanedioate <=> LL-2,6-Diaminoheptanedioate. N-Succinyl-LL-2,6-diaminoheptanedioate + H2O <=> Succinate + LL-2,6-Diaminoheptanedioate (R02734, EC 3.5.1.18). Catalysed by succinyl-diaminopimelate desuccinylase: J164_01575.
* LL-2,6-Diaminoheptanedioate <=> meso-2,6-Diaminoheptanedioate (R02735, EC 5.1.1.7). Catalysed by diaminopimelate epimerase: J164_00751.
* meso-2,6-Diaminoheptanedioate <=> L-Lysine. meso-2,6-Diaminoheptanedioate <=> L-Lysine + CO2 (R00451, EC 4.1.1.20). Catalysed by diaminopimelate decarboxylase: J164_03338; bifunctional diaminopimelate decarboxylase / aspartate kinase: J164_03071.
* Vanillate <=> 3,4-Dihydroxybenzoate. Vanillate + Oxygen + NADH + H+ <=> 3,4-Dihydroxybenzoate + NAD+ + H2O + Formaldehyde (R05274, EC 1.14.13.82). Catalysed by vanillate monooxygenase: J164_00481; vanillate monooxygenase ferredoxin subunit: J164_00480.
* L-Fuculose 1-phosphate <=> (S)-Lactaldehyde + Glycerone phosphate. L-Fuculose 1-phosphate <=> Glycerone phosphate + (S)-Lactaldehyde (R02262, EC 4.1.2.17). Catalysed by L-fuculose-phosphate aldolase: J164_04375.
* D-Fructose <=> D-Fructose 1-phosphate. Protein N(pi)-phospho-L-histidine + D-Fructose <=> Protein histidine + D-Fructose 1-phosphate (R03232, EC 2.7.1.202). Catalysed by fructose PTS system EIIBC or EIIC component: J164_02664.
* 2-Carboxy-2,5-dihydro-5-oxofuran-2-acetate <=> 3-Carboxy-cis,cis-muconate (R03307, EC 5.5.1.2). Catalysed by 3-carboxy-cis,cis-muconate cycloisomerase: J164_00487.
* 2-Carboxy-2,5-dihydro-5-oxofuran-2-acetate <=> 2-Oxo-2,3-dihydrofuran-5-acetate. 2-Carboxy-2,5-dihydro-5-oxofuran-2-acetate <=> 2-Oxo-2,3-dihydrofuran-5-acetate + CO2 (R03470, EC 4.1.1.44). Catalysed by 4-carboxymuconolactone decarboxylase: J164_00489.
* D-Allose 6-phosphate <=> D-Allulose 6-phosphate (R09030, EC 5.3.1.6). Catalysed by ribose 5-phosphate isomerase B: J164_00283.
* 3-Hydroxy-3-(4-methylpent-3-en-1-yl)glutaryl-CoA <=> 7-Methyl-3-oxo-6-octenoyl-CoA. 3-Hydroxy-3-(4-methylpent-3-en-1-yl)glutaryl-CoA <=> 7-Methyl-3-oxo-6-octenoyl-CoA + Acetate (R08090, EC 4.1.3.4). Catalysed by hydroxymethylglutaryl-CoA lyase: J164_01995.
* 7-Methyl-3-oxo-6-octenoyl-CoA <=> 5-Methylhex-4-enoyl-CoA + Acetyl-CoA. 7-Methyl-3-oxo-6-octenoyl-CoA + CoA <=> 5-Methylhex-4-enoyl-CoA + Acetyl-CoA (R08091, EC 2.3.1.16). Catalysed by acetyl-CoA acyltransferase: J164_02159.
* (2E)-5-Methylhexa-2,4-dienoyl-CoA <=> 3-Hydroxy-5-methylhex-4-enoyl-CoA. (2E)-5-Methylhexa-2,4-dienoyl-CoA + H2O <=> 3-Hydroxy-5-methylhex-4-enoyl-CoA (R08093, EC 4.2.1.17). Catalysed by 3-hydroxyacyl-CoA dehydrogenase / enoyl-CoA hydratase / 3-hydroxybutyryl-CoA epimerase: J164_01458.
* 3-Hydroxy-5-methylhex-4-enoyl-CoA <=> 5-Methyl-3-oxo-4-hexenoyl-CoA. 3-Hydroxy-5-methylhex-4-enoyl-CoA + NAD+ <=> 5-Methyl-3-oxo-4-hexenoyl-CoA + NADH + H+ (R08094, EC 1.1.1.35). Catalysed by 3-hydroxyacyl-CoA dehydrogenase / enoyl-CoA hydratase / 3-hydroxybutyryl-CoA epimerase: J164_01458.
* 5-Methyl-3-oxo-4-hexenoyl-CoA <=> 3-Methylcrotonyl-CoA. 5-Methyl-3-oxo-4-hexenoyl-CoA + CoA <=> 3-Methylcrotonyl-CoA + Acetyl-CoA (R08095, EC 2.3.1.16). Catalysed by acetyl-CoA acyltransferase: J164_02159.
* O-Phospho-L-serine <=> 3-Phosphonooxypyruvate. O-Phospho-L-serine + 2-Oxoglutarate <=> 3-Phosphonooxypyruvate + L-Glutamate (R04173, EC 2.6.1.52). Catalysed by phosphoserine aminotransferase: J164_01797.
* 2,3,4,5-Tetrahydrodipicolinate <=> (2S,4S)-4-Hydroxy-2,3,4,5-tetrahydrodipicolinate. 2,3,4,5-Tetrahydrodipicolinate + NAD+ + H2O <=> (2S,4S)-4-Hydroxy-2,3,4,5-tetrahydrodipicolinate + NADH + H+ (R04198, EC 1.17.1.8). Catalysed by 4-hydroxy-tetrahydrodipicolinate reductase: J164_02004.
* 2,3,4,5-Tetrahydrodipicolinate <=> (2S,4S)-4-Hydroxy-2,3,4,5-tetrahydrodipicolinate. 2,3,4,5-Tetrahydrodipicolinate + NADP+ + H2O <=> (2S,4S)-4-Hydroxy-2,3,4,5-tetrahydrodipicolinate + NADPH + H+ (R04199, EC 1.17.1.8). Catalysed by 4-hydroxy-tetrahydrodipicolinate reductase: J164_02004.
* 2,3,4,5-Tetrahydrodipicolinate <=> N-Succinyl-2-L-amino-6-oxoheptanedioate. Succinyl-CoA + 2,3,4,5-Tetrahydrodipicolinate + H2O <=> CoA + N-Succinyl-2-L-amino-6-oxoheptanedioate (R04365, EC 2.3.1.117). Catalysed by 2,3,4,5-tetrahydropyridine-2,6-dicarboxylate N-succinyltransferase: J164_01573.
* N-Succinyl-LL-2,6-diaminoheptanedioate <=> N-Succinyl-2-L-amino-6-oxoheptanedioate. N-Succinyl-LL-2,6-diaminoheptanedioate + 2-Oxoglutarate <=> N-Succinyl-2-L-amino-6-oxoheptanedioate + L-Glutamate (R04475, EC 2.6.1.17). Catalysed by acetylornithine/N-succinyldiaminopimelate aminotransferase: J164_03589.
* 4-Carboxy-4-hydroxy-2-oxoadipate <=> (1E,3E)-4-Hydroxybuta-1,3-diene-1,2,4-tricarboxylate. 4-Carboxy-4-hydroxy-2-oxoadipate <=> (1E)-4-Oxobut-1-ene-1,2,4-tricarboxylate + H2O (R04478, EC 4.2.1.83). Catalysed by 4-oxalmesaconate hydratase: J164_04285.
* (1E,3E)-4-Hydroxybuta-1,3-diene-1,2,4-tricarboxylate <=> (1E)-4-Oxobut-1-ene-1,2,4-tricarboxylate. (1E)-4-Oxobut-1-ene-1,2,4-tricarboxylate <=> (1E,3E)-4-Hydroxybuta-1,3-diene-1,2,4-tricarboxylate (R07839, EC 5.3.2.8). Catalysed by 4-oxalomesaconate tautomerase: J164_04284.
* Chloroacetaldehyde <=> Chloroacetic acid. Chloroacetaldehyde + NAD+ + H2O <=> Chloroacetic acid + NADH + H+ (R05286, EC 1.2.1.3). Catalysed by aldehyde dehydrogenase (NAD+): J164_01005, J164_04370.
* trans-3-Chloro-2-propene-1-ol <=> trans-3-Chloroallyl aldehyde. trans-3-Chloro-2-propene-1-ol + NAD+ <=> trans-3-Chloroallyl aldehyde + NADH + H+ (R05233, EC 1.1.1.1). Catalysed by S-(hydroxymethyl)glutathione dehydrogenase / alcohol dehydrogenase: J164_00769, J164_00853; alcohol dehydrogenase, propanol-preferring: J164_02991.
* trans-3-Chloroallyl aldehyde <=> trans-3-Chloroacrylic acid. trans-3-Chloroallyl aldehyde + H2O <=> trans-3-Chloroacrylic acid + 2 H+ (R05237, EC 1.2.1.3). Catalysed by aldehyde dehydrogenase (NAD+): J164_01005, J164_04370.
* cis-3-Chloro-2-propene-1-ol <=> cis-3-Chloroallyl aldehyde. cis-3-Chloro-2-propene-1-ol + NAD+ <=> cis-3-Chloroallyl aldehyde + NADH + H+ (R05234, EC 1.1.1.1). Catalysed by S-(hydroxymethyl)glutathione dehydrogenase / alcohol dehydrogenase: J164_00769, J164_00853; alcohol dehydrogenase, propanol-preferring: J164_02991.
* cis-3-Chloroallyl aldehyde <=> cis-3-Chloroacrylic acid. cis-3-Chloroallyl aldehyde + H2O <=> cis-3-Chloroacrylic acid + 2 H+ (R05238, EC 1.2.1.3). Catalysed by aldehyde dehydrogenase (NAD+): J164_01005, J164_04370.
* Benzoylacetyl-CoA <=> Benzoyl-CoA. Benzoylacetyl-CoA + CoA <=> Benzoyl-CoA + Acetyl-CoA (R05506, EC 2.3.1.16). Catalysed by acetyl-CoA acyltransferase: J164_02159.
* Phenylpropanoate <=> cis-3-(Carboxy-ethyl)-3,5-cyclo-hexadiene-1,2-diol. Phenylpropanoate + Oxygen + NADH + H+ <=> cis-3-(Carboxy-ethyl)-3,5-cyclo-hexadiene-1,2-diol + NAD+ (R06782, EC 1.14.12.19). Catalysed by 3-phenylpropionate/trans-cinnamate dioxygenase ferredoxin component: J164_03100.
* Urea-1-carboxylate <=> CO2. Urea-1-carboxylate + H2O <=> 2 CO2 + 2 Ammonia (R00005, EC 3.5.1.54). Catalysed by allophanate hydrolase: J164_04460.
* D-Mannonate <=> 2-Dehydro-3-deoxy-D-gluconate. D-Mannonate <=> 2-Dehydro-3-deoxy-D-gluconate + H2O (R05606, EC 4.2.1.8). Catalysed by mannonate dehydratase: J164_04362.
* Ferulate <=> Feruloyl-CoA. Ferulate + CoA + ATP <=> Feruloyl-CoA + Products of ATP breakdown (R05744, EC 6.2.1.34). Catalysed by trans-feruloyl-CoA synthase: J164_01004.
* 1-Hydroxymethylnaphthalene <=> 1-Naphthaldehyde. 1-Hydroxymethylnaphthalene + NAD+ <=> 1-Naphthaldehyde + NADH + H+ (R06917, EC 1.1.1.1). Catalysed by S-(hydroxymethyl)glutathione dehydrogenase / alcohol dehydrogenase: J164_00769, J164_00853; alcohol dehydrogenase, propanol-preferring: J164_02991.
* (2-Naphthyl)methanol <=> 2-Naphthaldehyde. (2-Naphthyl)methanol + NAD+ <=> 2-Naphthaldehyde + NADH + H+ (R06927, EC 1.1.1.1). Catalysed by S-(hydroxymethyl)glutathione dehydrogenase / alcohol dehydrogenase: J164_00769, J164_00853; alcohol dehydrogenase, propanol-preferring: J164_02991.
* 2-Phenylacetamide <=> Phenylacetic acid. 2-Phenylacetamide + H2O <=> Phenylacetic acid + Ammonia (R02540, EC 3.5.1.4). Catalysed by amidase: J164_01125.
* Benzamide <=> Benzoate. Benzamide + H2O <=> Benzoate + Ammonia (R05590, EC 3.5.1.4). Catalysed by amidase: J164_01125.
* Trinitrotoluene <=> 4-Hydroxylamino-2,6-dinitrotoluene. Trinitrotoluene + 2 NADPH + 2 H+ <=> 4-Hydroxylamino-2,6-dinitrotoluene + 2 NADP+ + H2O (R08014, EC 1.-.-.-). Catalysed by N-ethylmaleimide reductase: J164_01503.
* Trinitrotoluene <=> 4-Hydroxylamino-2,6-dinitrotoluene. Trinitrotoluene + 2 NADH + 2 H+ <=> 4-Hydroxylamino-2,6-dinitrotoluene + 2 NAD+ + H2O (R08017, EC 1.-.-.-). Catalysed by N-ethylmaleimide reductase: J164_01503.
* Trinitrotoluene <=> 2-Hydroxylamino-4,6-dinitrotoluene. Trinitrotoluene + 2 NADH + 2 H+ <=> 2-Hydroxylamino-4,6-dinitrotoluene + 2 NAD+ + H2O (R08042, EC 1.-.-.-). Catalysed by N-ethylmaleimide reductase: J164_01503.
* Links (R)-(+)-Citronellal and Citronellate. (R)-(+)-Citronellal + NAD+ + H2O <=> Citronellate + NADH + H+ (R08087, EC 1.2.1.-). Catalysed by citronellol/citronellal dehydrogenase: J164_03591.
* Links (S)-(-)-Citronellal and Citronellate. (S)-(-)-Citronellal + NAD+ + H2O <=> Citronellate + NADH + H+ (R08096, EC 1.2.1.-). Catalysed by citronellol/citronellal dehydrogenase: J164_03591.
* L-Fucose <=> L-Fucono-1,5-lactone. L-Fucose + NAD+ <=> L-Fucono-1,5-lactone + NADH + H+ (R08926, EC 1.1.1.122). Catalysed by D-threo-aldose 1-dehydrogenase: J164_00272, J164_04316.
* L-Fucono-1,5-lactone <=> L-Fuconate. L-Fucono-1,5-lactone + H2O <=> L-Fuconate (R10689, EC 3.1.1.120). Catalysed by L-fucono-1,5-lactonase: J164_04317.
* L-Fuconate <=> 2-Dehydro-3-deoxy-L-fuconate. L-Fuconate <=> 2-Dehydro-3-deoxy-L-fuconate + H2O (R03688, EC 4.2.1.68). Catalysed by L-fuconate dehydratase: J164_04320.
* 2-Dehydro-3-deoxy-L-fuconate <=> 2,4-Diketo-3-deoxy-L-fuconate. 2-Dehydro-3-deoxy-L-fuconate + NAD+ <=> 2,4-Diketo-3-deoxy-L-fuconate + NADH + H+ (R10690, EC 1.1.1.434). Catalysed by 2-dehydro-3-deoxy-L-fuconate 4-dehydrogenase: J164_04318.
* Links beta-Citronellol and (R)-(+)-Citronellal. beta-Citronellol + NAD+ <=> (R)-(+)-Citronellal + NADH + H+ (R10125, EC 1.1.1.-). Catalysed by citronellol/citronellal dehydrogenase: J164_03591.
* Links (-)-Citronellol and (S)-(-)-Citronellal. (-)-Citronellol + NAD+ <=> (S)-(-)-Citronellal + NADH + H+ (R10126, EC 1.1.1.-). Catalysed by citronellol/citronellal dehydrogenase: J164_03591.
* Methanesulfonic acid <=> Sulfite. Methanesulfonic acid + Reduced FMN + Oxygen <=> FMN + Sulfite + H2O + Formaldehyde (R10206, EC 1.14.14.34, 1.14.14.5). Catalysed by FMN reductase: J164_00449, J164_00974; alkanesulfonate monooxygenase: J164_00973.
* Oxamate <=> Ammonia + Oxalate. Oxamate + H2O <=> Oxalate + Ammonia (R11617, EC 3.5.1.126). Catalysed by oxamate amidohydrolase: J164_00420.
* 3,24-Dioxocholest-4-en-26-oyl-CoA <=> 3-Oxochol-4-en-24-oyl-CoA. 3,24-Dioxocholest-4-en-26-oyl-CoA + CoA <=> 3-Oxochol-4-en-24-oyl-CoA + Propanoyl-CoA (R13467, EC 2.3.1.16). Catalysed by acetyl-CoA acyltransferase: J164_02159.
* 3,22-Dioxochol-4-en-24-oyl-CoA <=> 3-Oxopregnene-20-carboxyl-CoA. 3,22-Dioxochol-4-en-24-oyl-CoA + CoA <=> 3-Oxopregnene-20-carboxyl-CoA + Acetyl-CoA (R13471, EC 2.3.1.16). Catalysed by acetyl-CoA acyltransferase: J164_02159.
* 3-[(3aS,4S,5R,7aS)-5-Hydroxy-7a-methyl-1-oxooctahydro-1H-inden-4-yl]-3-oxopropanoyl-CoA <=> (3aS,4S,5R,7aS)-5-Hydroxy-7a-methyl-1-oxooctahydro-1H-indene-4-carboxyl-CoA + Acetyl-CoA. 3-[(3aS,4S,5R,7aS)-5-Hydroxy-7a-methyl-1-oxooctahydro-1H-inden-4-yl]-3-oxopropanoyl-CoA + CoA <=> (3aS,4S,5R,7aS)-5-Hydroxy-7a-methyl-1-oxooctahydro-1H-indene-4-carboxyl-CoA + Acetyl-CoA (R13479, EC 2.3.1.16). Catalysed by acetyl-CoA acyltransferase: J164_02159.
* 9-Carboxy-6-methyl-3,7-dioxononanoyl-CoA <=> 7-Carboxy-4-methyl-5-oxoheptanoyl-CoA. 9-Carboxy-6-methyl-3,7-dioxononanoyl-CoA + CoA <=> 7-Carboxy-4-methyl-5-oxoheptanoyl-CoA + Acetyl-CoA (R13483, EC 2.3.1.16). Catalysed by acetyl-CoA acyltransferase: J164_02159.
* Guanidine <=> Carboxyguanidine. ATP + Guanidine + HCO3- <=> ADP + Orthophosphate + Carboxyguanidine (R13626, EC 6.3.4.26). Catalysed by urea/guanidine carboxylase: J164_04459.

[Other genes on the map]
* J164_00281: 5-keto 4-deoxyuronate isomerase [K01815; EC 5.3.1.17]
* J164_01006: Enoyl-CoA hydratase/carnithine racemase [K18383; EC 4.1.2.61]
* J164_04322: hypothetical protein [K29028; EC 5.1.3.29]

Name of this pathway: Microbial metabolism in diverse environments - Xanthomonas citri pv. citri MN12
KEGG pathway xcm01120

[Modules complete in this genome]
* Pentose phosphate pathway (Pentose phosphate cycle) (M00004)
* Pentose phosphate pathway, oxidative phase, glucose-6P => ribulose-5P (M00006)
* Pentose phosphate pathway, non-oxidative phase, fructose-6P => ribose-5P (M00007)
* Entner-Doudoroff pathway, glucose-6P => glyceraldehyde-3P + pyruvate (M00008)
* Assimilatory sulfate reduction, sulfate => H2S (M00176)
* CAM (Crassulacean acid metabolism), dark (M00168)
* Methylcitrate cycle (M00982)
